halo_keggmodel_20 (Halo-GEM): Fatty acid elongation
Organism: an organism that the file does not name
17 reactions and 11 genes.

reaction | equation | compartment | EC | gene rule | PMID
R01177: butanoyl-CoA:acetyl-CoA C-butanoyltransferase | Acetyl-CoA + Butanoyl-CoA <=> CoA + 3-Oxohexanoyl-CoA | system | 2.3.1.9, 2.3.1.16 | g2299 or g3280 or g3298 or g3308 or g2206 | -
R04748: (S)-hydroxyhexanoyl-CoA:NAD+ oxidoreductase | NAD+ + (S)-Hydroxyhexanoyl-CoA <=> NADH + H+ + 3-Oxohexanoyl-CoA | system | 1.1.1.35, 1.1.1.211 | g3307 | -
R03778: Octanoyl-CoA:acetyl-CoA C-acyltransferase | Acetyl-CoA + Octanoyl-CoA <=> CoA + 3-Oxodecanoyl-CoA | system | 2.3.1.16 | g3298 or g3308 or g2206 | -
R03858: Lauroyl-CoA:acetyl-CoA C-acyltransferase | Acetyl-CoA + Lauroyl-CoA <=> CoA + 3-Oxotetradecanoyl-CoA | system | 2.3.1.16 | g3298 or g3308 or g2206 | -
R04739: (S)-3-Hydroxytetradecanoyl-CoA:NAD+ oxidoreductase | NAD+ + (S)-3-Hydroxytetradecanoyl-CoA <=> NADH + 3-Oxotetradecanoyl-CoA | system | 1.1.1.35, 1.1.1.211 | g3307 | -
R03991: myristoyl-CoA:acetylCoA C-myristoyltransferase | Acetyl-CoA + Tetradecanoyl-CoA <=> CoA + 3-Oxopalmitoyl-CoA | system | 2.3.1.16, 2.3.1.155 | g3298 or g3308 or g2206 | -
R04737: (S)-3-Hydroxyhexadecanoyl-CoA:NAD+ oxidoreductase | NAD+ + (S)-3-Hydroxyhexadecanoyl-CoA <=> NADH + H+ + 3-Oxopalmitoyl-CoA | system | 1.1.1.35, 1.1.1.211 | g3307 | -
R04170: (S)-3-Hydroxydodecanoyl-CoA hydro-lyase | (S)-3-Hydroxydodecanoyl-CoA <=> H2O + 2-trans-Dodecenoyl-CoA | system | 4.2.1.17, 4.2.1.74 | g3307 or g1729 or g1628 or g2509 or g0244 or g1178 | -
R04738: (S)-3-Hydroxyhexadecanoyl-CoA hydro-lyase | (S)-3-Hydroxyhexadecanoyl-CoA <=> H2O + trans-Hexadec-2-enoyl-CoA | system | 4.2.1.17, 4.2.1.74 | g3307 or g1729 or g1628 or g2509 or g0244 or g1178 | -
R04740: (S)-3-Hydroxytetradecanoyl-CoA hydro-lyase | (S)-3-Hydroxytetradecanoyl-CoA <=> H2O + trans-Tetradec-2-enoyl-CoA | system | 4.2.1.17, 4.2.1.74 | g3307 or g1729 or g1628 or g2509 or g0244 or g1178 | -
R04741: (S)-3-hydroxydodecanoyl-CoA:NAD+ oxidoreductase | NAD+ + (S)-3-Hydroxydodecanoyl-CoA <=> NADH + H+ + 3-Oxododecanoyl-CoA | system | 1.1.1.35, 1.1.1.211 | g3307 | -
R04742: Decanoyl-CoA:acetyl-CoA C-acyltransferase | Acetyl-CoA + Decanoyl-CoA <=> CoA + 3-Oxododecanoyl-CoA | system | 2.3.1.16 | g3298 or g3308 or g2206 | -
R04744: (S)-Hydroxydecanoyl-CoA hydro-lyase | (S)-Hydroxydecanoyl-CoA <=> H2O + trans-Dec-2-enoyl-CoA | system | 4.2.1.17, 4.2.1.74 | g3307 or g1729 or g1628 or g2509 or g0244 or g1178 | -
R04745: (S)-hydroxyoctanoyl-CoA:NAD+ oxidoreductase | NAD+ + (S)-3-Hydroxyoctanoyl-CoA <=> NADH + H+ + 3-Oxooctanoyl-CoA | system | 1.1.1.35, 1.1.1.211 | g3307 | -
R04747: Hexanoyl-CoA:acetyl-CoA C-acyltransferase | Acetyl-CoA + Hexanoyl-CoA <=> CoA + 3-Oxooctanoyl-CoA | system | 2.3.1.16 | g3298 or g3308 or g2206 | -
R04746: (S)-Hydroxyoctanoyl-CoA hydro-lyase | (S)-3-Hydroxyoctanoyl-CoA <=> H2O + trans-Oct-2-enoyl-CoA | system | 4.2.1.17, 4.2.1.74 | g3307 or g1729 or g1628 or g2509 or g0244 or g1178 | -
R04749: (S)-Hydroxyhexanoyl-CoA hydro-lyase | (S)-Hydroxyhexanoyl-CoA <=> H2O + trans-Hex-2-enoyl-CoA | system | 4.2.1.17, 4.2.1.74 | g3307 or g1729 or g1628 or g2509 or g0244 or g1178 | -